One subsystem of SRR9222458.asm1 (Gibbons-Lab/2021_microbiome_course_data), a genome-scale metabolic model of an organism or community that the file does not name: 17 reactions and 20 genes.
The model file names no subsystems; reactions are grouped by the subsystem or pathway that their identifiers have in BiGG, VMH, KEGG or MetaCyc, so a group may be only a fragment of its pathway.

1. ATP synthase (four protons for one ATP) (periplasm), EC 3.6.3.14
   ADP [cytosol] + 4 H+ [periplasm] + Phosphate [cytosol] ⇌ ATP [cytosol] + H2O [cytosol] + 3 H+ [cytosol]
   Genes: (k141_54_13 and k141_64_5 and k141_64_6) or (k141_64_5 and k141_64_6 and k141_64_7)
   MetaNetX MNXR96136

2. Calcium transport via ABC system, EC 3.6.3.8
   ATP [cytosol] + Calcium [extracellular space] + H2O [cytosol] → ADP [cytosol] + Calcium [cytosol] + H+ [cytosol] + Phosphate [cytosol]
   Genes: k141_66_7 or k141_66_9
   Rhea 18105, 18106; MetaNetX MNXR96434

3. Cytochrome c oxidase aa3  2 protons1 electron    periplasm
   2 Ferrocytochrome c C42H53FeN8O6S2 [cytosol] + 2 H+ [cytosol] + 0.5 O2 [cytosol] → 2 Ferricytochrome c C42H52FeN8O6S2 [cytosol] + H2O [cytosol] + 2 H+ [periplasm]

4. L-Lactate dehydrogenase (ubiquinone), EC 1.1.2.3
   L-Lactate + Ubiquinone-8 → Pyruvate + Ubiquinol-8  (cytosol)
   Genes: k141_61_83
   MetaNetX MNXR101273

5. NAD transhydrogenase, EC 1.6.1.1, 1.6.1.2, 1.6.1.3
   Nicotinamide adenine dinucleotide + Nicotinamide adenine dinucleotide phosphate - reduced → Nicotinamide adenine dinucleotide - reduced + Nicotinamide adenine dinucleotide phosphate  (cytosol)
   Genes: k141_42_20
   Rhea 11692, 11693; KEGG R00112; MetaNetX MNXR101898

6. Nitrite Reductase (NADH), EC 1.7.1.15, 1.7.1.4
   5 H+ + 3 Nicotinamide adenine dinucleotide - reduced + Nitrite → 2 H2O + 3 Nicotinamide adenine dinucleotide + Ammonium  (cytosol)
   Genes: k141_12_49 or k141_42_20
   Rhea 24628, 24629; KEGG R00787; MetaNetX MNXR102062

7. Polyphosphate kinase
   ATP + Phosphate → ADP + Diphosphate  (cytosol)
   Genes: k141_120_18

8. Polyphosphate kinase
   ATP + Diphosphate → ADP + Inorganic triphosphate  (cytosol)
   Genes: k141_120_18

9. Succinate dehyrdogenase
   Flavin adenine dinucleotide reduced + Ubiquinone-8 → Flavin adenine dinucleotide oxidized + Ubiquinol-8  (cytosol)
   Genes: k141_163_160 or k141_37_7
   MetaNetX MNXR104630

10. Succinate dehydrogenase (irreversible)
   Ubiquinone-8 + Succinate → Fumarate + Ubiquinol-8  (cytosol)
   Genes: k141_37_7
   Rhea 29187, 29188; MetaNetX MNXR99641

11. Tetrathionate Dehydrogenase ubiquinone 8  periplasm
   Ubiquinol-8 [cytosol] + Tetrathionate [periplasm] → 2 H+ [periplasm] + Ubiquinone-8 [cytosol] + 2 Thiosulfate [periplasm]
   MetaNetX MNXR104781

12. Thioredoxin reductase (NADPH), EC 1.6.4.5, 1.8.1.9
   H+ + Nicotinamide adenine dinucleotide phosphate - reduced + Oxidized thioredoxin → Nicotinamide adenine dinucleotide phosphate + Reduced thioredoxin  (cytosol)
   Genes: k141_144_36 or k141_42_21 or k141_42_9 or k141_44_39 or (k141_42_21 and k141_42_9) or (k141_42_9 and k141_44_39) or (k141_12_49 and k141_42_9 and k141_44_39)
   KEGG R02016; MetaNetX MNXR104766

13. Crotonobetainyl-CoA: carnitine CoA transferase, EC 2.8.3.21
   L-Carnitine + Crotonobetainyl-CoA ⇌ L-Carnitinyl-CoA + Crotonobetaine  (cytosol)
   Rhea 28526, 28527; KEGG R10643; MetaNetX MNXR96899

14. Carnityl-CoA dehydratse, EC 4.2.1.149
   L-Carnitinyl-CoA ⇌ Crotonobetainyl-CoA + H2O  (cytosol)
   Genes: k141_163_156
   Rhea 28338, 28339; KEGG R10675; MetaNetX MNXR96900

15. Cytochrome oxidase bd (menaquinol-8: 2 protons) (periplasm)
   2 H+ [cytosol] + Menaquinol 8 [cytosol] + 0.5 O2 [cytosol] → H2O [cytosol] + 2 H+ [periplasm] + Menaquinone 8 [cytosol]
   Genes: k141_126_27 and k141_51_5
   MetaNetX MNXR97032

16. L-Lactate dehydrogenase (menaquinone), EC 1.1.2.3
   L-Lactate + Menaquinone 8 → Menaquinol 8 + Pyruvate  (cytosol)
   Genes: k141_61_83
   MetaNetX MNXR101275

17. NADPH Quinone Reductase (Menaquinone-8)
   H+ + Menaquinone 8 + Nicotinamide adenine dinucleotide phosphate - reduced → Menaquinol 8 + Nicotinamide adenine dinucleotide phosphate  (cytosol)
   Genes: k141_65_23
   Rhea 29115, 29116; MetaNetX MNXR101892

Subsystem: Oxidative Phosphorylation